Fatty acid oxidation in Staphylococcus aureus M0460
Subsystem of AGORA2 Staphylococcus aureus M0460, a genome-scale metabolic model of Staphylococcus aureus M0460, version 2.01. It holds 9 reactions and 8 genes.

1. acetyl-CoA C-acyltransferase (butanoyl-CoA) (r), EC 2.3.1.16
   Acetyl-CoA + Butanoyl-CoA <=> 3-Oxohexanoyl-CoA + CoA  (cytosol)
   Genes: (B965_RS16195 or B965_RS16795 or B965_RS04380) or (B965_RS16795 or B965_RS04380)

2. acetyl-CoA C-acyltransferase (hexanoyl-CoA) (r), EC 2.3.1.16
   Acetyl-CoA + Hexanoyl-CoA (n-C6:0CoA) <=> 3-Oxooctanoyl-CoA + CoA  (cytosol)
   Genes: B965_RS04380 or B965_RS16795 or B965_RS16195

3. acetyl-CoA C-acyltransferase (octanoyl-CoA) (r), EC 2.3.1.16
   Acetyl-CoA + Octanoyl-CoA (n-C8:0CoA) <=> 3-Oxodecanoyl-CoA + CoA  (cytosol)
   Genes: B965_RS04380 or B965_RS16795 or B965_RS16195

4. acetyl-CoA C-acyltransferase (decanoyl-CoA) (r), EC 2.3.1.16
   Acetyl-CoA + Decanoyl-CoA (n-C10:0CoA) <=> 3-Oxododecanoyl-CoA + CoA  (cytosol)
   Genes: B965_RS16195 or B965_RS04380 or B965_RS16795

5. acetyl-CoA C-acyltransferase (dodecanoyl-CoA) (r), EC 2.3.1.16
   Acetyl-CoA + Dodecanoyl-CoA (n-C12:0CoA) <=> 3-Oxotetradecanoyl-CoA + CoA  (cytosol)
   Genes: B965_RS16195 or B965_RS04380 or B965_RS16795

6. acetyl-CoA C-acyltransferase (tetradecanoyl-CoA) (r), EC 2.3.1.16
   Acetyl-CoA + Tetradecanoyl-CoA (n-C14:0CoA) <=> 3-oxopalmitoyl-CoA(4-) + CoA  (cytosol)
   Genes: B965_RS16795 or B965_RS04380 or B965_RS16195

7. Acetyl Coenzyme A Carboxylase, EC 6.4.1.2
   Acetyl-CoA + ATP + Bicarbonate => ADP + H+ + Malonyl-CoA + phosphate  (cytosol)
   Genes: B965_RS09245 or B965_RS09250

8. Malonyl Coenzyme A-Acp Transacylase, EC 2.3.1.85
   acyl carrier protein + Malonyl-CoA <=> CoA + Malonyl-[acyl-carrier protein]  (cytosol)
   Genes: B965_RS07395

9. Acetyl Coenzyme A Acp Transacylase, EC 2.3.1.38
   acyl carrier protein + Acetyl-CoA <=> Acetyl-ACP + CoA  (cytosol)
   Genes: B965_RS06175 and B965_RS06170